Alanine, aspartate and glutamate metabolism in Corynebacterium urealyticum DSM 7111
Subsystem of Path2Models BMID000000142317, a genome-scale metabolic model of Corynebacterium urealyticum DSM 7111. It holds 28 reactions and 25 genes.
The model assigns no subsystems; reactions are grouped by the KEGG pathway of their KEGG reaction, so a group may be only a fragment of its pathway. Arrows are two-way because the pipeline did not curate directions.

1. 5-phosphoribosylamine:diphosphate phospho-alpha-D-ribosyltransferase (glutamate-amidating) (MNXR55597_i), EC 2.4.2.14
   H2O + L-glutamine zwitterion + 5-phosphoribosyl diphosphate <=> diphosphate(3-) + 5-phosphonato-D-ribosylaminium(1-) + L-glutamate  (intracellular)
   Genes: CU7111_1557
   KEGG R01072

2. hydrogen-carbonate:L-glutamine amido-ligase (ADP-forming, carbamate-phosphorylating) (MNXR33037_i), EC 6.3.5.5
   H2O + 2 ATP + L-glutamine zwitterion + bicarbonate <=> 2 H(+) + carbamoyl phosphate(2-) + 2 ADP + L-glutamate + phosphate  (intracellular)
   Genes: CU7111_0952 or CU7111_0953
   KEGG R00575

3. carbamoyl-phosphate:L-aspartate carbamoyltransferase (MNXR856_i), EC 2.1.3.2
   H(+) + N-carbamoyl-L-aspartate(2-) + phosphate <=> carbamoyl phosphate(2-) + L-aspartate(1-)  (intracellular)
   Genes: CU7111_0950
   KEGG R01397

4. IMP:L-aspartate ligase (GDP-forming) (MNXR54990_i), EC 6.3.4.4
   H(+) + IMP(2-) + L-aspartate(1-) + GTP <=> 2 H(+) + GDP(2-) + N(6)-(1,2-dicarboxylatoethyl)-AMP(4-) + phosphate  (intracellular)
   Genes: CU7111_1718
   KEGG R01135

5. N6-(1,2-dicarboxyethyl)AMP AMP-lyase (fumarate-forming) (MNXR514_i), EC 4.3.2.2
   AMP + fumarate(2-) <=> N(6)-(1,2-dicarboxylatoethyl)-AMP(4-)  (intracellular)
   Genes: CU7111_1570
   KEGG R01083

6. L-aspartate:L-glutamine amido-ligase (AMP-forming) (MNXR33036_i), EC 6.3.5.4
   H2O + ATP + L-glutamine zwitterion + L-aspartate(1-) <=> H(+) + diphosphate(3-) + AMP + L-asparagine zwitterion + L-glutamate  (intracellular)
   Genes: CU7111_1222 or CU7111_0069
   KEGG R00578

7. L-Asparagine amidohydrolase (MNXR842_i), EC 3.5.1.1, 3.5.1.38, 3.5.5.4
   NH4(+) + L-aspartate(1-) <=> L-asparagine zwitterion + H2O  (intracellular)
   Genes: CU7111_0069 or CU7111_1222
   KEGG R00485

8. L-aspartate:ammonia ligase (AMP-forming) (MNXR844_i), EC 6.3.1.1, 6.3.5.4
   H(+) + diphosphate(3-) + AMP + L-asparagine zwitterion <=> NH4(+) + ATP + L-aspartate(1-)  (intracellular)
   Genes: CU7111_0069 or CU7111_1222
   KEGG R00483

9. L-Aspartic acid:oxygen oxidoreductase (deaminating) (MNXR863_i), EC 1.4.3.15, 1.4.3.16, 1.4.3.2
   H2O + dioxygen + L-aspartate(1-) <=> NH4(+) + hydrogen peroxide + oxaloacetate  (intracellular)
   Genes: CU7111_0073
   KEGG R00357

10. L-Aspartate ammonia-lyase (MNXR869_i), EC 3.5.1.38, 4.3.1.1
   NH4(+) + fumarate(2-) <=> L-aspartate(1-)  (intracellular)
   Genes: CU7111_1018
   KEGG R00490

11. L-Citrulline:L-aspartate ligase (AMP-forming) (MNXR783_i), EC 6.3.4.5
   H(+) + diphosphate(3-) + AMP + (N(omega)-L-arginino)succinate(1-) <=> L-citrulline zwitterion + ATP + L-aspartate(1-)  (intracellular)
   Genes: CU7111_1093
   KEGG R01954

12. L-alanine:oxaloacetate aminotransferase (MNXR14595_i), EC 2.6.1.12
   pyruvate + L-aspartate(1-) <=> L-alanine zwitterion + oxaloacetate  (intracellular)
   Genes: CU7111_1767
   KEGG R00400

13. L-Alanine:2-oxoglutarate aminotransferase (MNXR32635_i), EC 2.6.1.2
   pyruvate + L-glutamate <=> 2-oxoglutarate + L-alanine zwitterion  (intracellular)
   Genes: CU7111_1767
   KEGG R00258

14. L-Glutamate:NADP+ oxidoreductase (deaminating) (MNXR33333_i), EC 1.4.1.13, 1.4.1.2, 1.4.1.3, 1.4.1.4
   H2O + NADP(+) + L-glutamate <=> H(+) + NH4(+) + 2-oxoglutarate + NADPH  (intracellular)
   Genes: CU7111_0787
   KEGG R00248

15. L-glutamate:NAD+ oxidoreductase (deaminating) (MNXR32818_i), EC 1.4.1.2, 1.4.1.3, 1.4.1.4
   H2O + NAD(+) + L-glutamate <=> H(+) + NADH(2-) + NH4(+) + 2-oxoglutarate  (intracellular)
   Genes: CU7111_0787
   KEGG R00243

16. L-glutamate:NAD+ oxidoreductase (transaminating) (MNXR31608_i), EC 1.4.1.14
   H(+) + NADH(2-) + 2-oxoglutarate + L-glutamine zwitterion <=> NAD(+) + 2 L-glutamate  (intracellular)
   Genes: CU7111_0787 or CU7111_1222
   KEGG R00093

17. L-Glutamate:ammonia ligase (ADP-forming) (MNXR32767_i), EC 6.3.1.2
   H(+) + L-glutamine zwitterion + ADP + phosphate <=> NH4(+) + ATP + L-glutamate  (intracellular)
   Genes: CU7111_1237 or CU7111_1260 or CU7111_1275 or CU7111_1135
   KEGG R00253

18. L-Glutamine amidohydrolase (MNXR32746_i), EC 1.4.1.13, 1.4.7.1, 3.5.1.2, 3.5.1.38, 4.3.3.6, 6.3.5.4, 6.3.5.5
   H2O + L-glutamine zwitterion <=> NH4(+) + L-glutamate  (intracellular)
   Genes: CU7111_1135 or CU7111_1237 or CU7111_1260 or CU7111_1275
   KEGG R00256

19. (S)-1-pyrroline-5-carboxylate:NAD+ oxidoreductase (MNXR32068_i), EC 1.5.1.-, 1.5.1.12
   2 H2O + (S)-1-pyrroline-5-carboxylate + NAD(+) <=> H(+) + NADH(2-) + L-glutamate  (intracellular)
   Genes: CU7111_1455
   KEGG R00707

20. (S)-1-pyrroline-5-carboxylate:NADP+ oxidoreductase (MNXR32829_i), EC 1.5.1.12
   2 H2O + (S)-1-pyrroline-5-carboxylate + NADP(+) <=> H(+) + NADPH + L-glutamate  (intracellular)
   Genes: CU7111_1455
   KEGG R00708

21. L-glutamine:D-fructose-6-phosphate isomerase (deaminating) (MNXR37162_i), EC 2.6.1.16
   L-glutamine zwitterion + beta-D-fructofuranose 6-phosphate(2-) <=> 2-ammonio-2-deoxy-D-glucopyranose 6-phosphate(1-) + L-glutamate  (intracellular)
   Genes: CU7111_0381 or CU7111_0079 or CU7111_1461
   KEGG R00768

22. L-Glutamate:NADP+ oxidoreductase (transaminating) (MNXR31609_i), EC 1.4.1.13
   H(+) + 2-oxoglutarate + L-glutamine zwitterion + NADPH <=> NADP(+) + 2 L-glutamate  (intracellular)
   Genes: CU7111_0787 or CU7111_1222
   KEGG R00114

23. L-Aspartate:2-oxoglutarate aminotransferase (MNXR32641_i), EC 2.6.1.1
   oxaloacetate + L-glutamate <=> 2-oxoglutarate + L-aspartate(1-)  (intracellular)
   Genes: CU7111_1767
   KEGG R00355

24. Succinate-semialdehyde:NADP+ oxidoreductase (MNXR4910_i), EC 1.2.1.16, 1.2.1.79
   2 H(+) + succinate(2-) + NADPH <=> 4-oxobutanoate + H2O + NADP(+)  (intracellular)
   Genes: CU7111_0573 or CU7111_1459 or CU7111_1693
   KEGG R00714

25. Succinate-semialdehyde:NAD+ oxidoreductase (MNXR4909_i), EC 1.2.1.16, 1.2.1.24
   2 H(+) + NADH(2-) + succinate(2-) <=> 4-oxobutanoate + H2O + NAD(+)  (intracellular)
   Genes: CU7111_0573 or CU7111_1459 or CU7111_1693
   KEGG R00713

26. L-Alanine:NAD+ oxidoreductase (deaminating) (MNXR621_i), EC 1.4.1.1
   H2O + L-alanine zwitterion + NAD(+) <=> H(+) + NADH(2-) + NH4(+) + pyruvate  (intracellular)
   Genes: CU7111_1767
   KEGG R00396

27. L-Alanine:glyoxylate aminotransferase (MNXR574_i), EC 2.6.1.44
   pyruvate + glycine <=> L-alanine zwitterion + glyoxylate  (intracellular)
   Genes: CU7111_1767
   KEGG R00369

28. 2-(Nomega-L-arginino)succinate arginine-lyase (fumarate-forming) (MNXR782_i), EC 4.3.2.1
   L-argininium(1+) + fumarate(2-) <=> (N(omega)-L-arginino)succinate(1-)  (intracellular)
   Genes: CU7111_1092
   KEGG R01086

Genes: CU7111_1557, CU7111_1570, CU7111_1718, CU7111_0952, CU7111_0953, CU7111_0950, CU7111_1222, CU7111_0069, CU7111_0073, CU7111_1093, CU7111_1018, CU7111_1092, CU7111_1767, CU7111_0573, CU7111_1459, CU7111_1693, CU7111_0787, CU7111_1237, CU7111_1260, CU7111_1275, CU7111_1135, CU7111_1455, CU7111_0381, CU7111_0079, CU7111_1461